Path2Models BMID000000141051: Styrene degradation
Organism: Burkholderia cenocepacia (strain MC0-3)
11 reactions and 35 genes.
The model assigns no subsystems; reactions are grouped by the KEGG pathway of their KEGG reaction, so a group may be only a fragment of its pathway. Arrows are two-way because the pipeline did not curate directions.

reaction | equation | compartment | EC | gene rule | PMID
4-Maleylacetoacetate cis-trans-isomerase | 4-maleylacetoacetate ⇌ 4-fumarylacetoacetate(2-) | intracellular | 5.2.1.2 | Bcenmc03_3372 or MetaCyc_GHD9_3448_MONOMER or MetaCyc_GHD9_2895_MONOMER | -
4-fumarylacetoacetate fumarylhydrolase | H2O + 4-fumarylacetoacetate(2-) ⇌ H(+) + acetoacetate + fumarate(2-) | intracellular | 3.7.1.2 | Bcenmc03_0790 or Bcenmc03_2927 or MetaCyc_GHD9_3449_MONOMER or MetaCyc_GHD9_4480_MONOMER or MetaCyc_GHD9_5872_MONOMER or MetaCyc_GHD9_3001_MONOMER or MetaCyc_GHD9_814_MONOMER | -
Homogentisate:oxygen 1,2-oxidoreductase (decyclizing) | H(+) + 4-maleylacetoacetate ⇌ homogentisate + dioxygen | intracellular | 1.13.11.5 | Bcenmc03_0789 or MetaCyc_GHD9_813_MONOMER | -
Phenylacetaldehyde:NAD+ oxidoreductase | H2O + phenylacetaldehyde + NAD(+) ⇌ 2 H(+) + NADH(2-) + phenylacetate | intracellular | 1.2.1.39, 1.2.1.5 | Bcenmc03_5502 | -
2-phenylacetamide amidohydrolase | H(+) + H2O + 2-phenylacetamide ⇌ H(+) + NH4(+) + phenylacetate | intracellular | 3.5.1.4 | Bcenmc03_0257 or Bcenmc03_3230 or Bcenmc03_3908 or Bcenmc03_4006 or Bcenmc03_5611 or Bcenmc03_5675 | -
phenylacetonitrile aminohydrolase | 2 H2O + phenylacetonitrile ⇌ NH4(+) + phenylacetate | intracellular | 3.5.5.1 | Bcenmc03_0671 or Bcenmc03_0710 | -
R05551 | H2O + acrylamide ⇌ acrylate + NH4(+) | intracellular | 3.5.1.4, 3.5.1.49 | Bcenmc03_0257 or Bcenmc03_3230 or Bcenmc03_3908 or Bcenmc03_4006 or Bcenmc03_5611 or Bcenmc03_5675 or MetaCyc_GHD9_3306_MONOMER or MetaCyc_GHD9_3986_MONOMER or MetaCyc_GHD9_4084_MONOMER or MetaCyc_GHD9_4338_MONOMER or MetaCyc_GHD9_5335_MONOMER or MetaCyc_GHD9_5693_MONOMER or MetaCyc_GHD9_5986_MONOMER or MetaCyc_GHD9_1012_MONOMER or MetaCyc_GHD9_262_MONOMER | -
Acrylonitrile aminohydrolase | H(+) + 2 H2O + acrylonitrile ⇌ H(+) + acrylate + NH4(+) | intracellular | 3.5.5.1, 3.5.5.5, 3.5.5.7 | - | -
2-phenylacetamide hydro-lyase (nitrile-forming) | H2O + phenylacetonitrile ⇌ 2-phenylacetamide | intracellular | 4.2.1.84 | Bcenmc03_3233 or Bcenmc03_3234 | -
acrylamide hydro-lyase | H2O + acrylonitrile ⇌ acrylamide | intracellular | 4.2.1.66, 4.2.1.84 | Bcenmc03_3233 or Bcenmc03_3234 or MetaCyc_GHD9_3309_MONOMER or MetaCyc_GHD9_3310_MONOMER | -
(Z)-phenylacetaldehyde-oxime hydro-lyase | H2O + phenylacetonitrile ⇌ (Z)-phenylacetaldoxime | intracellular | 4.99.1.7 | MetaCyc_GHD9_3307_MONOMER | -